Gut microbiome atlas model msp_0520c: Reactions with no subsystem (part 2 of 3)
Organism: Bacteroides gallinarum (metagenomic species pangenome msp_0520c)
518 reactions.

- 2 H+ + phosphatidylserine dihexadec-9-enoyl <-> CO2 + phosphatidylethanolamine dihexadec-9enoyl in the cytosol. Phosphatidylserine decarboxylase (n-C16:1) (EC 4.1.1.65), no gene assigned.
- CTP + 1,2-dioctadec-11-enoyl-sn-glycerol 3-phosphate <-> PPi + CDP-1,2-dioctadec-11-enoylglycerol in the cytosol. CDP-diacylglycerol synthetase (n-C18:1) (EC 2.7.7.41), no gene assigned.
- Glycerol-3-phosphate + CDP-1,2-dioctadec-11-enoylglycerol <-> CMP + Phosphatidylglycerophosphate dioctadec-11-enoyl in the cytosol. Phosphatidylglycerol synthase (n-C18:1) (EC 2.7.8.5), no gene assigned.
- H2O + Phosphatidylglycerophosphate dioctadec-11-enoyl -> Phosphate + H+ + Phosphatidylglycerol dioctadec-11-enoyl in the cytosol. phosphatidylglycerol phosphate phosphatase (n-C18:1) (EC 3.1.3.27), no gene assigned.
- L-Serine + CDP-1,2-dioctadec-11-enoylglycerol -> CMP + H+ + phosphatidylserine dioctadec-11-enoyl in the cytosol. Phosphatidylserine syntase (n-C18:1) (EC 2.7.8.8), no gene assigned.
- 2 H+ + phosphatidylserine dioctadec-11-enoyl <-> CO2 + phosphatidylethanolamine dioctadec-11-enoyl in the cytosol. Phosphatidylserine decarboxylase (n-C18:1) (EC 4.1.1.65), no gene assigned.
- CTP + flavodoxin (reduced) <-> H2O + dCTP + flavodoxin (oxidized) in the cytosol. ribonucleoside-triphosphate reductase (CTP) (flavodoxin), no gene assigned.
- NADPH + H+ + flavodoxin (oxidized) <-> NADP + flavodoxin (reduced) in the cytosol. flavodoxin reductase (NADPH) (EC 1.18.1.2), no gene assigned.
- ATP + flavodoxin (reduced) <-> H2O + dATP + flavodoxin (oxidized) in the cytosol. ribonucleoside-triphosphate reductase (ATP) (flavodoxin), no gene assigned.
- H+ + dATP + 3-Phosphoglycerate <-> dADP + 1,3-Bisphospho-D-glycerate in the cytosol. rxn90003 (EC 2.7.2.3), no gene assigned.
- H+ + 3-Phosphoglycerate + dGTP <-> 1,3-Bisphospho-D-glycerate + dGDP in the cytosol. rxn90002 (EC 2.7.2.3), no gene assigned.
- CTP + Mevalonic acid -> CDP + 5-phosphomevalonate in the cytosol. mevalonate kinase (ctp) (EC 2.7.1.36), no gene assigned.
- CTP + L-Cysteine + 4-phosphopantothenate -> Phosphate + H+ + CDP + (R)-4'-Phosphopantothenoyl-L-cysteine in the cytosol. phosphopantothenate-cysteine ligase (EC 6.3.2.5), no gene assigned.
- 2-Oxobutyrate + 2-Hydroxyethyl-ThPP -> TPP + 2-Aceto-2-hydroxybutanoate in the cytosol. (S)-2-Aceto-2-hydroxybutanoate pyruvate-lyase (carboxylating) (EC 2.2.1.6), no gene assigned.
- TPP + D-Xylulose5-phosphate <-> Glyceraldehyde3-phosphate + 2-(1,2-Dihydroxyethyl)-TPP in the cytosol. D-xylulose-5-phosphate:thiamin diphosphate (EC 2.2.1.1, 2.2.1.3), no gene assigned.
- TPP + Sedoheptulose7-phosphate <-> ribose-5-phosphate + 2-(1,2-Dihydroxyethyl)-TPP in the cytosol. D-Sedoheptulose-7-phosphate:thiamin diphosphate (EC 2.2.1.1), no gene assigned.
- 2 H2O + TPP -> 2 Phosphate + 2 H+ + Thiamin in the cytosol. thiamin diphosphatase, extracellular (EC 3.1.3.2), no gene assigned.
- H2O + Taurodeoxycholate <-> Taurine + Deoxycholate in the cytosol. Taurodeoxycholate amidohydrolase (EC 3.5.1.24), no gene assigned.
- D-mannose-6-phosphate <-> D-fructose-6-phosphate in the cytosol. D-Mannose-6-phosphate ketol-isomerase (EC 5.3.1.8), no gene assigned.
- PPi + D-fructose-6-phosphate -> Phosphate + H+ + D-fructose-1,6-bisphosphate in the cytosol. Pyrophosphate:D-fructose-6-phosphate 1-phosphotransferase (EC 2.7.1.90), no gene assigned.
- D-glucose-6-phosphate <-> D-fructose-6-phosphate in the cytosol. D-Glucose-6-phosphate ketol-isomerase (EC 5.3.1.9), no gene assigned.
- NADP + trans-1,2-Dihydrobenzene-1,2-diol -> NADPH + H+ + Catechol in the cytosol. trans-1,2-dihydrobenzene-1,2-diol:NADP+ oxidoreductase (EC 1.3.1.20), no gene assigned.
- NADH + O2 + Benzoate -> NAD + CO2 + Catechol in the cytosol. Benzoate,NADH:oxygen oxidoreductase (1,2-hydroxylating, (EC 1.14.12.10), no gene assigned.
- Inositol 1-phosphate <-> D-glucose-6-phosphate in the cytosol. 1L-myo-Inositol-1-phosphate lyase (isomerizing) (EC 5.5.1.4), no gene assigned.
- H2O + Glycerophosphodiester -> Alcohol + Glycerol-3-phosphate in the cytosol. Glycerophosphodiester glycerophosphohydrolase (EC 3.1.4.46), no gene assigned.
- H2O + Alcohol + R-S-S-R -> 2 RSH + ROOH in the cytosol. thiol-containing-reductant:hydroperoxide oxidoreductase (EC 1.11.1.15), no gene assigned.
- 2 RSH + ROOH <-> H2O + ROH + R-S-S-R in the cytosol. thiol-containing-reductant:hydroperoxide oxidoreductase (EC 1.11.1.15), no gene assigned.
- H2O + Glycerone-phosphate -> Phosphate + H+ + Glycerone in the cytosol. Glycerone phosphate phosphohydrolase (alkaline optimum) (EC 3.1.3.1), no gene assigned.
- H2O + sn-glycero-3-Phospho-1-inositol -> Glycerol-3-phosphate + L-Inositol in the cytosol. sn-Glycero-3-phospho-1-inositol glycerophosphohydrolase (EC 3.1.4.44, 3.1.4.46), no gene assigned.
- H2O + Arylsulfate -> Sulfate + H+ + Phenol in the cytosol. Phenol sulfate sulfohydrolase (EC 3.1.6.1), no gene assigned.
- H2O + ATP + GTP + Sulfate -> Phosphate + PPi + GDP + APS in the cytosol. Sulfate adenyltransferase (EC 2.7.7.4), no gene assigned.
- H2O + S-Ribosylhomocysteine -> D-Ribose + Homocysteine in the cytosol. S-(5-deoxy-D-ribos-5-yl)-L-homocysteine homocysteine-lyase (EC 4.4.1.21), no gene assigned.
- Citrate <-> Isocitrate in the cytosol. citrate hydro-lyase (EC 4.2.1.3), no gene assigned.
- ATP + CELB -> ADP + cellobiose 6-phoshate in the cytosol. ATP:cellobiose 6-phosphotransferase (EC 2.7.1.85), no gene assigned.
- CELB <-> D-Glucosyl-D-mannose in the cytosol. Cellobiose 2-epimerase (EC 5.1.3.11), no gene assigned.
- H2O + alpha-D-Glucuronoside -> Alcohol + Glucuronate in the cytosol. alpha-D-Glucosiduronate glucuronohydrolase (EC 3.2.1.139), no gene assigned.
- 2 H2O + 6 H+ + Bilirubin-bisglucuronoside + Donor <-> 2 Glucuronate + D-Urobilinogen + Oxidized donor in the cytosol. Bilirubin beta-diglucuronide glucuronosohydrolase (EC 1.-.-.-, 3.2.1.31), no gene assigned.
- H2O + Lactose-6-phosphate -> Phosphate + H+ + LACT in the cytosol. Lactose 6-phosphate galactohydrolase (EC 3.2.1.23), no gene assigned.
- H2O + LACT -> D-Glucose + Galactose in the cytosol. Lactose galactohydrolase (EC 3.2.1.108, 3.2.1.23), no gene assigned.
- D-Glucose <-> D-Fructose in the cytosol. xylose isomerase (EC 5.3.1.5), no gene assigned.
- ATP + D-Fructose -> ADP + D-fructose-6-phosphate in the cytosol. ATP:D-fructose 6-phosphotransferase (EC 2.7.1.1, 2.7.1.4), no gene assigned.
- D-Fructose + NDP-glucose <-> Sucrose + NDP in the cytosol. NDP-glucose:D-fructose 2-alpha-D-glucosyltransferase (EC 2.4.1.13), no gene assigned.
- Maltose + Maltohexaose <-> D-Glucose + Maltoheptaose in the cytosol. Amylomaltase (maltohexaose) (EC 2.4.1.25), no gene assigned.
- ATP + D-Glucose -> ADP + beta-D-Glucose 6-phosphate in the cytosol. Glucokinase (EC 2.7.1.2), no gene assigned.
- H2O + alpha-Methyl-D-glucoside <-> D-Glucose + Methanol in the cytosol. beta-glucosidase (methyl-alpha-D-glucoside) (EC 3.2.1.21), no gene assigned.
- H2O + beta-Methylglucoside <-> D-Glucose + Methanol in the cytosol. beta-glucosidase (EC 3.2.1.21), no gene assigned.
- H2O + Protein glutamate methyl ester <-> H+ + Methanol + Protein glutamate in the cytosol. Protein-L-glutamate-O4-methyl-ester acylhydrolase (EC 3.1.1.61), no gene assigned.
- S-Adenosyl-L-methionine + Protein glutamate -> S-Adenosyl-homocysteine + Protein glutamate methyl ester in the cytosol. S-Adenosyl-L-methionine:protein-L-glutamate O-methyltransferase (EC 2.1.1.80), no gene assigned.
- 2 S-Adenosyl-L-methionine + 2 H+ + Uroporphyrin III <-> 2 S-Adenosyl-homocysteine + Sirohydrochlorin in the cytosol. S-Adenosyl-L-methionine:uroporphyrin-III C-methyltransferase (EC 2.1.1.107), no gene assigned.
- S-Adenosyl-L-methionine + Cobalt-precorrin 2 <-> S-Adenosyl-homocysteine + H+ + Cobalt-precorrin 3 in the cytosol. S-adenosyl-L-methionine:cobalt-factor-II C20-methyltransferase (EC 2.1.1.151), no gene assigned.
- 2 S-Adenosyl-L-methionine + UroporphyrinogenIII <-> 2 S-Adenosyl-homocysteine + 4 H+ + Sirohydrochlorin in the cytosol. uroporphyrinogen methyltransferase (EC 2.1.1.107), no gene assigned.
- Fe2+ + Sirohydrochlorin <-> 2 H+ + Siroheme in the cytosol. sirohydrochlorin ferrochelatase, no gene assigned.
- beta D-Galactose <-> Galactose in the cytosol. aldose-1-epimerase (EC 5.1.3.3), no gene assigned.
- NADH + H+ + 2-Butenoate -> NAD + Butyrate in the cytosol. butanoate:NAD+ delta2-oxidoreductase (EC 1.3.1.31), no gene assigned.
- H2O + N-Acetyl-O-acetylneuraminate -> Acetate + H+ + Neu5Ac in the cytosol. N-Acyl-O-acetylneuraminate O-acetylesterase (EC 3.1.1.53), no gene assigned.
- H2O + N-Sulfo-D-glucosamine -> Sulfate + GLUM in the cytosol. N-Sulfo-D-glucosamine sulfohydrolase (EC 3.10.1.1), no gene assigned.
- H2O + Pyrimidine 5'-nucleotide -> 3 H+ + ribose-5-phosphate + Pyrimidine in the cytosol. Pyrimidine-5'-nucleotide phosphoribo(deoxyribo)hydrolase (EC 3.2.2.10), no gene assigned.
- Phosphate + H+ + Nebularine <-> Purine + Ribose 1-phosphate in the cytosol. Purine nucleoside:orthophosphate ribosyltransferase (EC 2.4.2.1), no gene assigned.
- NADPH + H+ + 5-Dehydroshikimate -> NADP + Shikimate in the cytosol. Shikimate:NADP+ 5-oxidoreductase (EC 1.1.1.25), no gene assigned.
- NADPH + H+ + Cholestenone -> NADP + 5alpha-Cholestan-3-one in the cytosol. 5alpha-cholestan-3-one:NADP+ delta7-oxidoreductase (EC 1.3.1.22), no gene assigned.
- H2O + 3-Lysolecithin -> Carboxylic acid + H+ + Glycerophosphocholine in the cytosol. 2-Acyl-sn-glycero-3-phosphocholine acylhydrolase (EC 3.1.1.5), no gene assigned.
- H2O + D-O-Phosphoserine -> Phosphate + H+ + D-Serine in the cytosol. D-O-Phosphoserine phosphohydrolase (EC 3.1.3.3), no gene assigned.
- H2O + NAD + 2-Propyn-1-al -> NADH + 2 H+ + Propynoate in the cytosol. 2-Propyn-1-al:NAD+ oxidoreductase (EC 1.2.1.3), no gene assigned.
- dTDPglucose <-> dTDP-galactose in the cytosol. dTDPglucose 4-epimerase (EC 5.1.3.2), no gene assigned.
- 2-Oxo-3-hydroxyisovalerate -> ALCTT in the cytosol. 2-Acetolactate methylmutase (EC 5.4.99.3, 1.1.1.86), no gene assigned.
- H2O + 3'-Ribonucleotide -> Phosphate + H+ + Ribonucleoside in the cytosol. 3'-Ribonucleotide phosphohydrolase (EC 3.1.3.6), no gene assigned.
- H2O + 2',3'-Cyclic nucleotide -> Nucleoside 3'-phosphate in the cytosol. Nucleoside-2',3'-cyclic-phosphate 3'-nucleotidohydrolase (EC 3.1.4.16), no gene assigned.
- 4 NADPH + 2 H+ + Selenite -> 3 H2O + 4 NADP + Selenide in the cytosol. Hydrogen selenide:NADP+ oxidoreductase (EC 1.8.1.2), no gene assigned.
- H2O + Galactosylglycerol -> Glycerol + Galactose in the cytosol. Galactosylglycerol galactohydrolase (EC 3.2.1.23), no gene assigned.
- H2O + Digalactosylceramide -> Galactose + Cerebroside in the cytosol. Digalactosylceramide galactohydrolase (EC 3.2.1.22), no gene assigned.
- H+ + L-Glutaminyl-peptide -> NH3 + 5-Oxoprolyl-peptide in the cytosol. L-Glutaminyl-peptide gamma-gluramyltransferase (cyclizing) (EC 2.3.2.5), no gene assigned.
- H2O + N-Acetylmuramoyl-Ala <-> L-Alanine + N-Acetyl-D-muramoate in the cytosol. N-Acetylmuramoyl-Ala amidohydrolase (EC 3.5.1.28), no gene assigned.
- H2O + N-Acetylmuramoyl-Ala <-> L-Alanine + N-Acetylmuramate in the cytosol. N-Acetylmuramoyl-Ala amidohydrolase (EC 3.5.1.28), no gene assigned.
- H2O + Globoside -> N-Acetyl-D-chondrosamine + Trihexosylceramide in the cytosol. Trihexosylceramide N-acetylhexosaminohydrolase (EC 3.2.1.52), no gene assigned.
- 3-Phospho-D-erythronate <-> H2O + Phosphoenol-4-deoxy-3-tetrulosonate in the cytosol. 3-Phospho-D-erythronate hydro-lyase (EC 4.2.1.11), no gene assigned.
- NADP + Phosphate + L-Glutamate1-semialdehyde <-> NADPH + L-Glutamyl 1-phosphate in the cytosol. (S)-4-Amino-5-oxopentanoate:NADP+ 5-oxidoreductase (EC 1.2.1.41), no gene assigned.
- H2O + 1-Alkenylglycerophosphocholine -> H+ + Glycerophosphocholine + Alkenate in the cytosol. 1-(1-Alkenyl)-sn-glycero-3-phosphocholine acylhydrolase (EC 3.1.1.5), no gene assigned.
- UDP-galactose + N-Acetyllactosamine <-> UDP + alpha-D-Galactosyl-1,3-beta-D-galactosyl-1,4-N-acetyl-D-glucosamine in the cytosol. UDPgalactose:beta-D-galactosyl-1,4-N-acetyl-D-glucosamine (EC 2.4.1.87), no gene assigned.
- UDP-galactose + beta-D-Galactosyl-beta-1,4-N-acetyl-D-glucosaminylglycopeptide <-> UDP + alpha-D-Galactosyl-1,3-D-galactosylbeta-1,4-N-acetyglucosaminyl- glycopeptide in the cytosol. UDPgalactose:beta-D-galactosyl-beta-1,4-N-acetyl-D-glucosaminyl- (EC 2.4.1.87), no gene assigned.
- H2O + ATP + Selenomethionine <-> Phosphate + PPi + Se-Adenosylselenomethionine in the cytosol. ATP:L-methione S-adenosyltransferase (EC 2.5.1.6), no gene assigned.
- NADPH + H+ + GDP-4-oxo-L-rhamnose -> NADP + GDP-L-rhamnose in the cytosol. dTDP-6-deoxy-L-mannose:NADP+ 4-oxidoreductase (EC 1.1.1.133), no gene assigned.
- NAD + 5beta-Cholestane-3alpha,7alpha,26-triol <-> NADH + H+ + 3alpha,7alpha-Dihydroxy-5beta-cholestan-26-al in the cytosol. rxn03282 (EC 1.1.1.1), no gene assigned.
- H2O + NAD + 3alpha,7alpha-Dihydroxy-5beta-cholestan-26-al -> NADH + 2 H+ + 3alpha,7alpha-Dihydroxy-5beta-cholestanate in the cytosol. 3alpha,7alpha-Dihydroxy-5beta-cholestan-26-al:NAD+ oxidoreductase (EC 1.2.1.3), no gene assigned.
- ATP + Adenylylselenate <-> ADP + H+ + 3'-Phosphoadenylylselenate in the cytosol. ATP:adenylylsulfate 3'-phosphotransferase (EC 2.7.1.25), no gene assigned.
- H2O + Selenocystathionine <-> NH3 + 2-Oxobutyrate + Selenocysteine in the cytosol. Selenocystathionine Lysteine-lyase (deaminating) (EC 4.4.1.1), no gene assigned.
- 2 H2O + 4 H+ + Bilirubin-bisglucuronoside -> 2 Glucuronate + D-Urobilinogen in the cytosol. Bilirubin beta-diglucuronide glucuronosohydrolase (EC 3.2.1.31), no gene assigned.
- ATP + NH3 + Undecaprenyl-diphospho-N-acetylmuramoyl--N-acetylglucosamine-L-ala-D-glu-meso-2-6-diaminopimeloyl-D-ala-D-ala -> ADP + Phosphate + H+ + Undecaprenyl-diphospho-N-acetylmuramoyl-(N-acetylglucosamine)-L-alanyl-D-glutaminyl-meso-2,6-diaminopimeloyl-D-alanyl-D-alanine in the cytosol. Undecaprenyl-diphospho-N-acetylmuramoyl-(N-acetylglucosamine)- (EC 6.3.1.2), no gene assigned.
- H2O + GA1 -> Galactose + GA2 in the cytosol. Gal-beta1->3GalNAc-beta1->4Gal-beta1->4Glc-beta1->1'Cer (EC 3.2.1.23), no gene assigned.
- H2O + GA2 -> N-Acetyl-D-chondrosamine + LacCer in the cytosol. beta-D-Galactosyl-1,4-beta-D-glucosylceramide (EC 3.2.1.52), no gene assigned.
- H2O + GQ1 -> Neu5Ac + GT1b in the cytosol. Acylneuraminyl hydrolase (EC 3.2.1.18), no gene assigned.
- H2O + GT1b -> Neu5Ac + GD1b in the cytosol. rxn03467 (EC 3.2.1.18), no gene assigned.
- trans-3-Chloro-2-propene-1-ol -> 2 H+ + 3-Chloroallyl aldehyde in the cytosol. rxn03548 (EC 1.1.1.1), no gene assigned.
- H2O + 3-Chloroallyl aldehyde -> 3 H+ + cis-3-Chloroacrylic acid in the cytosol. ADPglucose:sn-glycerol-3-phosphate 2-beta-D-glucosyltransferase (EC 1.2.1.3), no gene assigned.
- cis-3-Chloro-2-propene-1-ol -> 2 H+ + 3-Chloroallyl aldehyde in the cytosol. rxn03549 (EC 1.1.1.1), no gene assigned.
- Isopentenyldiphosphate + all-trans-Hexaprenyl diphosphate -> PPi + all-trans-Heptaprenyl diphosphate in the cytosol. trans-hexaprenyltranstransferase (EC 2.5.1.30), no gene assigned.
- Isopentenyldiphosphate + all-trans-Heptaprenyl diphosphate -> PPi + Farnesylfarnesylgeraniol in the cytosol. rxn12008 (EC 2.5.1.-), no gene assigned.
- Isopentenyldiphosphate + Farnesylfarnesylgeraniol -> PPi + Solanesyl diphosphate in the cytosol. (E)-octaprenyl-diphosphate:isopentenyl-diphosphate (EC 2.5.1.11), no gene assigned.
- Isopentenyldiphosphate + Solanesyl diphosphate -> PPi + all trans Decaprenyl diphosphate in the cytosol. (E)-nonaprenyl-diphosphate:isopentenyl-diphosphatenonaprenyltranstransferase (EC 2.5.1.-), no gene assigned.
- Isopentenyldiphosphate + all trans Decaprenyl diphosphate -> PPi + Bactoprenyl diphosphate in the cytosol. di-trans,poly-cis-decaprenyl-diphosphate:isopentenyl-diphosphate (EC 2.5.1.31), no gene assigned.
- Undecaprenyl-diphospho-N-acetylmuramoyl--N-acetylglucosamine-L-ala-D-glu-meso-2-6-diaminopimeloyl-D-ala-D-ala + two linked disacharide pentapeptide murein units (uncrosslinked, middle of chain) <-> Bactoprenyl diphosphate + three linked disacharide pentapeptide murein units (uncrosslinked, middle of chain) in the cytosol. murein polymerizing transglycosylase 2 (three linked units), no gene assigned.
- three linked disacharide pentapeptide murein units (uncrosslinked, middle of chain) <-> 2 D-Alanine + three disacharide linked murein units (pentapeptide crosslinked tetrapeptide (A2pm->D-ala) tetrapeptide corsslinked tetrapeptide (A2pm->D-ala)) (middle of chain) in the cytosol. murein crosslinking transpeptidase 1A:(A2pm->D-ala) (periplasm), no gene assigned.
- H2O + two disacharide linked murein units, pentapeptide crosslinked tetrapeptide (A2pm->D-ala) (middle of chain) <-> D-Alanine + two disacharide linked murein units, tetrapeptide corsslinked tetrapeptide (A2pm->D-ala) (middle of chain) in the cytosol. murein D,D-carboxypeptidase (murein5px4p) (periplasm) (EC 3.4.16.4), no gene assigned.
- H2O + three disacharide linked murein units (pentapeptide crosslinked tetrapeptide (A2pm->D-ala) tetrapeptide corsslinked tetrapeptide (A2pm->D-ala)) (middle of chain) <-> D-Alanine + three disacharide linked murein units (tetrapeptide crosslinked tetrapeptide (A2pm->D-ala) & tetrapeptide corsslinked tetrapeptide (A2pm->D-ala)) (middle of chain) in the cytosol. murein D,D-carboxypeptidase (murein5px4px4p) (periplasm) (EC 3.4.16.4), no gene assigned.
- H2O + two linked disacharide pentapeptide murein units (uncrosslinked, middle of chain) <-> D-Alanine + two linked disacharide pentapeptide and tetrapeptide murein units (uncrosslinked, middle of chain) in the cytosol. murein D,D-carboxypeptidase (murein5p5p) (periplasm) (EC 3.4.16.4), no gene assigned.
- H2O + two linked disacharide pentapeptide and tetrapeptide murein units (uncrosslinked, middle of chain) <-> D-Alanine + two linked disacharide tetrapeptide murein units (uncrosslinked, middle of chain) in the cytosol. murein D,D-carboxypeptidase (murein5p4p) (periplasm) (EC 3.4.16.4), no gene assigned.
- H2O + two linked disacharide pentapeptide and tripeptide murein units (uncrosslinked, middle of chain) <-> D-Alanine + two linked disacharide tetrapeptide and tripeptide murein units (uncrosslinked, middle of chain) in the cytosol. murein D,D-carboxypeptidase (murein5p3p) (periplasm) (EC 3.4.16.4), no gene assigned.
- H2O + two linked disacharide tetrapeptide murein units (uncrosslinked, middle of chain) <-> D-Alanine + two linked disacharide tetrapeptide and tripeptide murein units (uncrosslinked, middle of chain) in the cytosol. murein L,D-carboxypeptidase (murein4p4p) (periplasm) (EC 3.4.17.13), no gene assigned.
- H2O + two linked disacharide tetrapeptide and tripeptide murein units (uncrosslinked, middle of chain) <-> D-Alanine + two linked disacharide tripeptide murein units (uncrosslinked, middle of chain) in the cytosol. murein L,D-carboxypeptidase (murein4p3p) (periplasm) (EC 3.4.17.13), no gene assigned.
- H2O + two disacharide linked murein units, pentapeptide crosslinked tetrapeptide (A2pm->D-ala) (middle of chain) <-> two linked disacharide pentapeptide and tetrapeptide murein units (uncrosslinked, middle of chain) in the cytosol. murein D,D-endopeptidase (murein5px4p) (periplasm), no gene assigned.
- NADH + 2 O2 + 2 NO -> NAD + H+ + 2 Nitrate in the cytosol. nitric oxide, NAD(P)H2:oxygen oxidoreductase (EC 1.14.12.17), no gene assigned.
- NADPH + 2 O2 + 2 NO -> NADP + H+ + 2 Nitrate in the cytosol. nitric oxide, NADPH2:oxygen oxidoreductase (EC 1.14.12.17), no gene assigned.
- NADPH + H+ + 2-Aminomalonate semialdehyde -> NADP + L-Serine in the cytosol. L-serine:NADP+ 3-oxidoreductase (EC 1.1.1.276), no gene assigned.
- L-Serine + CDP-diacylglycerol -> CMP + phosphatidylserine (Ecoli) in the cytosol. Phosphatidylserine syntase (Ecoli) (EC 2.7.8.8), no gene assigned.
- H+ + phosphatidylserine (Ecoli) -> CO2 + Phosphatidylethanolamine (Ecoli) in the cytosol. Phosphatidylserine decarboxylase (Ecoli) (EC 4.1.1.65), no gene assigned.
- dTDP-4-oxo-6-deoxy-D-glucose <-> dTDP-3-oxo-6-deoxy-D-glucose in the cytosol. rxn04286, no gene assigned.
- NADPH + H+ + GDP-4-keto-6-L-deoxygalactose -> NADP + GDP-L-fucose in the cytosol. rxn04866 (EC 1.1.1.271), no gene assigned.
- GDP-L-fucose + beta-D-Galactosyl-R <-> GDP + alpha-L-Fucosyl-1,2-beta-D-galactosyl-R in the cytosol. GDP-L-fucose:beta-D-galactosyl-R 2-fucosyltransferase (EC 2.4.1.69), no gene assigned.
- NADH + O2 + H+ + Benzoate -> NAD + 1,2-Dihydroxycyclohexa-3,5-diene-1-carboxylate in the cytosol. benzoate,NADH:oxygen oxidoreductase (1,2-hydroxylating) (EC 1.14.12.10), no gene assigned.
- H2O + 5'-Ribonucleotide -> Phosphate + H+ + Ribonucleoside in the cytosol. 5'-ribonucleotide phosphohydrolase (EC 3.1.3.5), no gene assigned.
- H2O + Dinucleotide -> 2 Mononucleotide in the cytosol. Dinucleotide nucleotidohydrolase (EC 3.6.1.9), no gene assigned.
- NADH + NH3 + 2-Oxo acid -> H2O + NAD + alpha-Amino acid in the cytosol. rxn05778 (EC 1.4.1.1, 1.4.1.2, 1.4.1.3, 1.4.1.4, 1.4.1.5, 1.4.1.7, 1.4.1.8, 1.4.1.9, 1.4.1.10, 1.4.1.12, 1.4.1.15, 1.4.1.19, 1.4.1.20), no gene assigned.
- NADPH + NH3 + 2-Oxo acid -> H2O + NADP + alpha-Amino acid in the cytosol. rxn05779 (EC 1.4.1.1, 1.4.1.2, 1.4.1.3, 1.4.1.4, 1.4.1.5, 1.4.1.7, 1.4.1.8, 1.4.1.9, 1.4.1.10, 1.4.1.12, 1.4.1.15, 1.4.1.19, 1.4.1.20), no gene assigned.
- H2O + NAD + RCHO -> NADH + Carboxylic acid + 2 H+ in the cytosol. Aldehyde:NAD+ oxidoreductase (EC 1.2.1.3), no gene assigned.
- H2O + 3-Acylpyruvate -> Pyruvate + Carboxylic acid + H+ in the cytosol. 3-Acylpyruvate acylhydrolase (EC 3.7.1.5), no gene assigned.
- NADH + H+ + Ketone -> NAD + Secondary alcohol in the cytosol. Secondary_alcohol:NAD+ oxidoreductase (EC 1.1.1.1), no gene assigned.
- H2O + Phosphate monoester -> Phosphate + Alcohol + H+ in the cytosol. Orthophosphoric-monoester phosphohydrolase (alkaline optimum) (EC 3.1.3.1, 3.1.3.2), no gene assigned.
- 2 NADH + H+ + L-Histidine -> H2O + 2 NAD + L-Histidinal in the cytosol. L-Histidinal:NAD+ oxidoreductase (EC 1.1.1.23), no gene assigned.
- 2 H2O + Lecithin -> 2 Carboxylic acid + 2 H+ + Glycerophosphocholine in the cytosol. 2-Lysophosphatidylcholine acylhydrolase (EC 3.1.1.5), no gene assigned.
- H2O + Triglyceride -> Carboxylic acid + H+ + 1,2-Diacyl-sn-glycerol in the cytosol. triacylglycerol acylhydrolase (EC 3.1.1.3, 3.1.1.34, 3.1.1.79), no gene assigned.
- H2O + 1,2-Diacyl-sn-glycerol -> Carboxylic acid + H+ + 2-Glyceride in the cytosol. 1,2-Diacyl-sn-glycerol acylhydrolase (EC 3.1.1.3), no gene assigned.
- NADH + H+ + trans-2,3-Dehydroacyl-[acyl-carrier protein] -> NAD + Acyl-[acyl-carrier protein] in the cytosol. acyl-[acyl-carrier-protein]:NAD+ oxidoreductase (EC 1.3.1.9), no gene assigned.
- NADPH + H+ + trans-2,3-Dehydroacyl-[acyl-carrier protein] -> NADP + Acyl-[acyl-carrier protein] in the cytosol. Acyl-[acyl-carrier protein]:NADP+ oxidoreductase (A-specific) (EC 1.3.1.10, 1.3.1.39), no gene assigned.
- NADH + H+ + Q -> NAD + QH2 in the cytosol. NADH:ubiquinone oxidoreductase (EC 1.6.5.3), no gene assigned.
- H2O + Protein tyrosine phosphate -> Phosphate + H+ + Protein tyrosine in the cytosol. Protein-tyrosine-phosphate phosphohydrolase (EC 3.1.3.48), no gene assigned.
- ADP + H+ + Protein N-pros-phosphohistidine -> ATP + Protein histidine in the cytosol. ATP:protein-L-histidine N(pi)-phosphotransferase (EC 2.7.13.1), no gene assigned.
- UDP-galactose + beta-D-Galactosyl-1,4-N-acetyl-D-glucosaminyl-R <-> UDP + alpha-D-Galactosyl-1,3-beta-D-galactosyl-1,4-N-acetyl-D- glucosaminyl-R in the cytosol. UDPgalactose:beta-D-galactosyl-1,4-N-acetyl-D-glucosaminide (EC 2.4.1.87), no gene assigned.
- S-Adenosyl-L-methionine + DNA adenine -> S-Adenosyl-homocysteine + H+ + DNA 6-methylaminopurine in the cytosol. rxn06285 (EC 2.1.1.72), no gene assigned.
- tRNA uridine -> tRNA pseudouridine in the cytosol. tRNA-uridine uracilmutase (EC 5.4.99.12), no gene assigned.
- H2O + alpha-L-Fucoside -> Alcohol + L-Fucose in the cytosol. alpha-L-fucoside fucohydrolase (EC 3.2.1.51), no gene assigned.
- H2O + GM3 -> Neu5Ac + LacCer in the cytosol. rxn06394 (EC 3.2.1.18), no gene assigned.
- 3 NADP + 9 H+ + Selenite -> 3 H2O + 3 NADPH + Selenide in the cytosol. Hydrogen selenide:NADP+ oxidoreductase (EC 1.8.1.2), no gene assigned.
- Base Q + tRNA guanine -> H+ + Guanine + tRNA queuine in the cytosol. tRNA-guanine:queuine tRNA-ribosyltransferase (EC 2.4.2.29), no gene assigned.
- H2O + Monoamide of a dicarboxylic acid -> NH3 + Dicarboxylate in the cytosol. Monoamide of a dicarboxylic acid amidohydrolase (EC 3.5.1.3), no gene assigned.
- NAD + Protein dithiol -> NADH + H+ + Protein disulfide in the cytosol. NADH:protein-disulfide oxidoreductase (EC 1.8.1.8), no gene assigned.
- NADP + Protein dithiol <-> NADPH + H+ + Protein disulfide in the cytosol. NADPH:protein-disulfide oxidoreductase (EC 1.8.1.8), no gene assigned.
- UDP-glucose + (Glycerophosphate)n <-> UDP + alpha-D-Glucosylpoly(glycerol phosphate) in the cytosol. UDPglucose:poly(glycerol-phosphate) alpha-D-glucosyltransferase (EC 2.4.1.52), no gene assigned.
- H2O + S-(2-Hydroxyacyl)glutathione -> GSH + 2-Hydroxy carboxylate in the cytosol. S-(2-Hydroxyacyl)glutathione hydrolase (EC 3.1.2.6), no gene assigned.
- H2O + N-Substituted aminoacyl-tRNA -> H+ + tRNA + N-Substituted amino acid in the cytosol. Aminoacyl-tRNA aminoacylhydrolase (EC 3.1.1.29), no gene assigned.
- H2O + DGDG -> Galactose + MGDG in the cytosol. Digalactosyl-diacylglycerol galactohydrolase (EC 3.2.1.22), no gene assigned.
- ATP + H+ + BIOT + Apo-[acetyl-CoA carboxylase] -> PPi + AMP + Holo-[acetyl-CoA carboxylase] in the cytosol. Biotin:apo-[acetyl-CoA:carbondioxide ligase (ADP-forming)] ligase (EC 6.3.4.15), no gene assigned.
- H2O + GD1a -> Neu5Ac + GM1 in the cytosol. rxn06760 (EC 3.2.1.18), no gene assigned.
- H2O + GM1 -> Galactose + GM2 in the cytosol. D-Galactosyl-N-acetyl-D-galactosaminyl-(N-acetylneuraminyl)-D- (EC 3.2.1.23), no gene assigned.
- H2O + GM2 -> Neu5Ac + GA2 in the cytosol. rxn06752 (EC 3.2.1.18), no gene assigned.
- S-Adenosyl-L-methionine + Dihydroflavodoxin + [Formate C-acetyltransferase]-glycine <-> L-Methionine + 5'-Deoxyadenosine + Flavodoxin semiquinone + [Formate C-acetyltransferase]-glycin-2-yl radical in the cytosol. Formate acetyltransferase-glycine (EC 1.97.1.4), no gene assigned.
- H2O + L-Methionine + trdox <-> trdrd + L-Methionine (S)-S-oxide in the cytosol. L-methionine:thioredoxin-disulfide S-oxidoreductase (EC 1.8.4.11, 1.8.4.13), no gene assigned.
- H2S2O3 + O-Acetyl-L-serine + trdrd -> Acetate + Sulfite + L-Cysteine + trdox in the cytosol. cysteine synthase (Thiosulfate) (EC 4.2.99.8, 2.5.1.47, 2.5.1.49), no gene assigned.
- H2O + trdox + Peptide-L-methionine <-> trdrd + Peptide-L-methionine (S)-S-oxide in the cytosol. peptide-L-methionine:thioredoxin-disulfide S-oxidoreductase (EC 1.8.4.11), no gene assigned.
- trdrd + Ribonucleoside diphosphate -> H2O + 2'-Deoxyribonucleoside diphosphate + trdox in the cytosol. 2'-Deoxyribonucleoside diphosphate:oxidized-thioredoxin (EC 1.17.4.1), no gene assigned.
- H2O + trdox + Peptide-L-methionine <-> trdrd + Peptide-L-methionine (R)-S-oxide in the cytosol. peptide-methionine:thioredoxin-disulfide S-oxidoreductase (EC 1.8.4.12), no gene assigned.
- Ribonucleoside triphosphate + trdrd -> H2O + 2'-Deoxyribonucleoside triphosphate + trdox in the cytosol. 2'-Deoxyribonucleoside triphosphate:oxydized-thioredoxin (EC 1.17.4.2), no gene assigned.
- H2O + L-Methionine + trdox <-> trdrd + L-Methionine (R)-S-oxide in the cytosol. L-methionine:thioredoxin-disulfide S-oxidoreductase [L-methionine (EC 1.8.4.14), no gene assigned.
- H2O + Cyanoglycoside -> D-Glucose + Cyanohydrin in the cytosol. Cyanoglycoside glucohydrolase (EC 3.2.1.21), no gene assigned.
- cis-3-Chloro-2-propene-1-ol -> 2 H+ + cis-3-Chloroallyl aldehyde in the cytosol. rxn06889 (EC 1.1.1.1), no gene assigned.
- H2O + Formyl-L-methionyl peptide <-> Formate + H+ + Methionyl peptide in the cytosol. Formyl-L-methionyl peptide amidohydrolase (EC 3.5.1.88), no gene assigned.
- 2 H+ + O2- + Reduced rubredoxin <-> H2O2 + Oxidized rubredoxin in the cytosol. rubredoxin:superoxide oxidoreductase (EC 1.15.1.2), no gene assigned.
- H2O + Amide -> NH3 + Carboxylic acid in the cytosol. rxn07056 (EC 3.5.1.1, 3.5.1.2, 3.5.1.3, 3.5.1.4, 3.5.1.5, 3.5.1.6, 3.5.1.12, 3.5.1.19, 3.5.1.20, 3.5.1.29, 3.5.1.30, 3.5.1.35, 3.5.1.38, 3.5.1.42, 3.5.1.43, 3.5.1.44), no gene assigned.
- NH3 + Amide -> H2O + H+ + Amidines in the cytosol. rxn07059 (EC 3.5.3.5, 3.5.3.6, 3.5.3.9, 3.5.3.12, 3.5.3.13), no gene assigned.
- NADH + H+ + Chinone -> NAD + Quinol in the cytosol. NADH:quinone oxidoreductase (EC 1.6.5.2), no gene assigned.
- H2O + Phytate -> Phosphate + H+ + myo-Inositol 1,2,3,4,6-pentakisphosphate in the cytosol. myo-inositol-hexakisphosphate 5-phosphohydrolase (EC 3.1.3.62, 3.1.3.72), no gene assigned.
- H2O + Phytate -> Phosphate + H+ + myo-Inositol pentakisphosphate in the cytosol. myo-inositol-hexakisphosphate 5-phosphohydrolase (EC 3.1.3.62), no gene assigned.
- 2 S-Adenosyl-L-methionine + 2 H2S + Protein N6-(octanoyl)lysine -> 2 L-Methionine + 2 5'-Deoxyadenosine + Protein N6-(lipoyl)lysine in the cytosol. protein N6-(octanoyl)lysine:sulfur sulfurtransferase (EC 2.8.1.8), no gene assigned.
- NADPH + H+ + Acetoacetyl-ACP -> NADP + (R)-3-Hydroxyacyl-[acyl-carrier protein] in the cytosol. 3-oxoacyl-[acyl-carrier-protein] reductase (n-C4:0) (EC 1.1.1.100), no gene assigned.
- H+ + Malonyl-acyl-carrierprotein- + cis-dec-3-enoyl-[acyl-carrier protein] -> CO2 + ACP + 3-oxo-cis-dodec-5-enoyl-[acyl-carrier protein] in the cytosol. 3-oxoacyl-[acyl-carrier-protein] synthase (n-C12:1) (EC 2.3.1.41), no gene assigned.
- Tetradecenoyl-ACP + 1-tetradec-7-enoyl-sn-glycerol 3-phosphate <-> ACP + 1,2-ditetradec-7-enoyl-sn-glycerol 3-phosphate in the cytosol. 1-tetradec-7-enoyl-sn-glycerol 3-phosphate O-acyltransferase (n-C14:1) (EC 2.3.1.51), no gene assigned.
- Octadecenoyl-ACP + 1-octadec-11-enoyl-sn-glycerol 3-phosphate <-> ACP + 1,2-dioctadec-11-enoyl-sn-glycerol 3-phosphate in the cytosol. 1-octadec-7-enoyl-sn-glycerol 3-phosphate O-acyltransferase (n-C18:1) (EC 2.3.1.51), no gene assigned.
- 6 NADPH + 9 H+ + 3 Malonyl-acyl-carrierprotein- + Iso-C7:0 ACP <-> 3 H2O + 6 NADP + 3 CO2 + 3 ACP + Iso-C13:0 ACP in the cytosol. b-ketoacyl synthetase (Iso-C13:0) (EC 2.3.1.41), no gene assigned.
- 8 NADPH + 12 H+ + 4 Malonyl-acyl-carrierprotein- + Iso-C6:0 ACP <-> 4 H2O + 8 NADP + 4 CO2 + 4 ACP + Iso-C14:0 ACP in the cytosol. b-ketoacyl synthetase (Iso-C14:0) (EC 2.3.1.41), no gene assigned.
- 8 NADPH + 12 H+ + 4 Malonyl-acyl-carrierprotein- + Iso-C7:0 ACP <-> 4 H2O + 8 NADP + 4 CO2 + 4 ACP + iso-C15:0 ACP in the cytosol. b-ketoacyl synthetase (Iso-C15:0) (EC 2.3.1.41), no gene assigned.
- 10 NADPH + 15 H+ + 5 Malonyl-acyl-carrierprotein- + Fatty Acid (n-C5:0 ACP) <-> 5 H2O + 10 NADP + 5 CO2 + 5 ACP + pentadecanoyl-ACP (n-C15:0ACP) in the cytosol. b-ketoacyl synthetase (C15:0) (EC 2.3.1.41), no gene assigned.
- 10 NADPH + 15 H+ + 5 Malonyl-acyl-carrierprotein- + Iso-C6:0 ACP <-> 5 H2O + 10 NADP + 5 CO2 + 5 ACP + Iso-C16:0 ACP in the cytosol. b-ketoacyl synthetase (Iso-C16:0) (EC 2.3.1.41), no gene assigned.
- 10 NADPH + 15 H+ + 5 Malonyl-acyl-carrierprotein- + Iso-C7:0 ACP <-> 5 H2O + 10 NADP + 5 CO2 + 5 ACP + Iso-C17:0 ACP in the cytosol. b-ketoacyl synthetase (Iso-C17:0) (EC 2.3.1.41), no gene assigned.
- 12 NADPH + 18 H+ + 6 Malonyl-acyl-carrierprotein- + Fatty Acid (n-C5:0 ACP) <-> 6 H2O + 12 NADP + 6 CO2 + 6 ACP + heptadecanoyl-ACP (n-C17:0ACP) in the cytosol. b-ketoacyl synthetase (C17:0) (EC 2.3.1.41), no gene assigned.
- H2O + 1,2-dioctadec-11-enoyl-sn-glycerol 3-phosphate -> Phosphate + H+ + 1,2-Diacyl-sn-glycerol dioctadec-11-enoyl in the cytosol. Phosphatidate phosphatase (n-C18:1) (EC 3.1.3.4), no gene assigned.
- ATP + 1,2-Diacyl-sn-glycerol dioctadec-11-enoyl -> ADP + 1,2-dioctadec-11-enoyl-sn-glycerol 3-phosphate in the cytosol. diacylglycerol kinase (n-C18:1) (EC 2.7.1.107), no gene assigned.
- H2O + 1,2-ditetradec-7-enoyl-sn-glycerol 3-phosphate -> Phosphate + H+ + 1,2-Diacyl-sn-glycerol ditetradec-7-enoyl in the cytosol. Phosphatidate phosphatase (n-C14:1) (EC 3.1.3.4), no gene assigned.
- ATP + 1,2-Diacyl-sn-glycerol ditetradec-7-enoyl -> ADP + 1,2-ditetradec-7-enoyl-sn-glycerol 3-phosphate in the cytosol. diacylglycerol kinase (n-C14:1) (EC 2.7.1.107), no gene assigned.
- NADPH + H+ + 3-oxo-cis-dodec-5-enoyl-[acyl-carrier protein] -> NADP + (R)-3-hydroxy-cis-dodec-5-enoyl-[acyl-carrier protein] in the cytosol. 3-oxoacyl-[acyl-carrier-protein] reductase (n-C12:1) (EC 1.1.1.100), no gene assigned.